# Cardiolipin Biosynthesis CL(i-13:0/i-16:0/a-25:0/a-21:0)[rac] (SMP0443949)

Organism: Homo sapiens
Category: Metabolite Pathway / Metabolic

## Summary
Cardiolipin (CL) is an important component of the inner mitochondrial membrane where it constitutes about 20% of the total lipid composition. It is essential for the optimal function of numerous enzymes that are involved in mitochondrial energy metabolism (Wikipedia). Cardiolipin biosynthesis occurs mainly in the mitochondria, but there also exists an alternative synthesis route for CDP-diacylglycerol that takes place in the endoplasmic reticulum. This second route may supplement this pathway. All membrane-localized enzymes are coloured dark green in the image. First, dihydroxyacetone phosphate (or glycerone phosphate) from glycolysis is used by the cytosolic enzyme glycerol-3-phosphate dehydrogenase [NAD(+)] to synthesize sn-glycerol 3-phosphate. Second, the mitochondrial outer membrane enzyme glycerol-3-phosphate acyltransferase esterifies an acyl-group to the sn-1 position of sn-glycerol 3-phosphate to form 1-acyl-sn-glycerol 3-phosphate (lysophosphatidic acid or LPA). Third, the enzyme 1-acyl-sn-glycerol-3-phosphate acyltransferase converts LPA into phosphatidic acid (PA or 1,2-diacyl-sn-glycerol 3-phosphate) by esterifying an acyl-group to the sn-2 position of the glycerol backbone. PA is then transferred to the inner mitochondrial membrane to continue cardiolipin synthesis. Fourth, magnesium-dependent phosphatidate cytidylyltransferase catalyzes the conversion of PA into CDP-diacylglycerol. Fifth, CDP-diacylglycerol--glycerol-3-phosphate 3-phosphatidyltransferase synthesizes phosphatidylglycerophosphate (PGP). Sixth, phosphatidylglycerophosphatase and protein-tyrosine phosphatase dephosphorylates PGP to form phosphatidylglycerol (PG). Last, cardiolipin synthase catalyzes the synthesis of cardiolipin by transferring a phosphatidyl group from a second CDP-diacylglycerol to PG. It requires a divalent metal cation cofactor.

## References
PMID 16678169, PMID 21173190, PMID 22409430, PMID 16460752, PMID 24549054, PMID 7772607, PMID 14702039, PMID 17974005